Pathway: Biosynthesis of cofactors - Kiritimatiella glycovorans
KEGG pathway vbl01240
Organism: Kiritimatiella glycovorans (Prokaryotes > Bacteria > Kiritimatiellota > Kiritimatiella)
The steps and any description are KEGG's general ones. This genome's genes are matched to them by orthology.
Class: Pathway map

NAD biosynthesis, aspartate => quinolinate => NAD (module M00115, complete in this genome):
1. L-Aspartate => Iminoaspartate. L-Aspartate + Oxygen <=> Iminoaspartate + Hydrogen peroxide (R00481, EC 1.4.3.16). Catalysed by L-aspartate oxidase: nadB (L21SP4_00600).
2. Iminoaspartate => Quinolinate. Quinolinate + 2 H2O + Orthophosphate <=> Iminoaspartate + Glycerone phosphate (R04292, EC 2.5.1.72). Catalysed by quinolinate synthase: nadA (L21SP4_00036).
3. Quinolinate => Nicotinate D-ribonucleotide. Nicotinate D-ribonucleotide + Diphosphate + CO2 <=> Quinolinate + 5-Phospho-alpha-D-ribose 1-diphosphate (R03348, EC 2.4.2.19). Catalysed by nicotinate-nucleotide pyrophosphorylase (carboxylating): nadC (L21SP4_01461).
4. Nicotinate D-ribonucleotide => Deamino-NAD+. ATP + Nicotinate D-ribonucleotide <=> Diphosphate + Deamino-NAD+ (R03005, EC 2.7.7.18). Catalysed by nicotinate-nucleotide adenylyltransferase: nadD (L21SP4_01936).
5. Deamino-NAD+ => NAD+. ATP + Deamino-NAD+ + Ammonia <=> AMP + Diphosphate + NAD+ (R00189, EC 6.3.1.5). Catalysed by NAD+ synthase: nadE_1 (L21SP4_00512). Alternatively: ATP + Deamino-NAD+ + L-Glutamine + H2O <=> AMP + Diphosphate + NAD+ + L-Glutamate (R00257, EC 6.3.5.1). Catalysed by NAD+ synthase (glutamine-hydrolysing): nadE_2 (L21SP4_01771).

Coenzyme A biosynthesis, pantothenate => CoA (module M00120, complete in this genome):
1. Pantothenate => D-4'-Phosphopantothenate. ATP + Pantothenate <=> ADP + D-4'-Phosphopantothenate (R03018, EC 2.7.1.33). Catalysed by type III pantothenate kinase: coaX (L21SP4_01460).
2. D-4'-Phosphopantothenate => (R)-4'-Phosphopantothenoyl-L-cysteine. CTP + D-4'-Phosphopantothenate + L-Cysteine <=> CMP + Diphosphate + (R)-4'-Phosphopantothenoyl-L-cysteine (R04231, EC 6.3.2.5). Catalysed by phosphopantothenoylcysteine decarboxylase / phosphopantothenate---cysteine ligase: L21SP4_00745.
3. (R)-4'-Phosphopantothenoyl-L-cysteine => Pantetheine 4'-phosphate. (R)-4'-Phosphopantothenoyl-L-cysteine <=> Pantetheine 4'-phosphate + CO2 (R03269, EC 4.1.1.36). Catalysed by phosphopantothenoylcysteine decarboxylase: L21SP4_00746; phosphopantothenoylcysteine decarboxylase / phosphopantothenate---cysteine ligase: L21SP4_00745.
4. Pantetheine 4'-phosphate => Dephospho-CoA. ATP + Pantetheine 4'-phosphate <=> Diphosphate + Dephospho-CoA (R03035, EC 2.7.7.3). Catalysed by pantetheine-phosphate adenylyltransferase: coaD (L21SP4_02345).
5. Dephospho-CoA => CoA. ATP + Dephospho-CoA <=> ADP + CoA (R00130, EC 2.7.1.24). Catalysed by dephospho-CoA kinase: coaE (L21SP4_01456).

C1-unit interconversion, prokaryotes (module M00140, complete in this genome):
1. Tetrahydrofolate => 5,10-Methylenetetrahydrofolate. 5,10-Methylenetetrahydrofolate + Glycine + H2O <=> Tetrahydrofolate + L-Serine (R00945, EC 2.1.2.1). Catalysed by glycine hydroxymethyltransferase: glyA2 (L21SP4_00712), glyA (L21SP4_01852).
2. 5,10-Methylenetetrahydrofolate <=> 5,10-Methenyltetrahydrofolate. 5,10-Methylenetetrahydrofolate + NADP+ <=> 5,10-Methenyltetrahydrofolate + NADPH (R01220, EC 1.5.1.5). Catalysed by methylenetetrahydrofolate dehydrogenase (NADP+) / methenyltetrahydrofolate cyclohydrolase / formyltetrahydrofolate synthetase: fhs (L21SP4_02432); methylenetetrahydrofolate dehydrogenase (NADP+) / methenyltetrahydrofolate cyclohydrolase: folD (L21SP4_01838).
3. 5,10-Methenyltetrahydrofolate <=> 10-Formyltetrahydrofolate. 5,10-Methenyltetrahydrofolate + H2O <=> 10-Formyltetrahydrofolate + H+ (R01655, EC 3.5.4.9). Catalysed by methylenetetrahydrofolate dehydrogenase (NADP+) / methenyltetrahydrofolate cyclohydrolase / formyltetrahydrofolate synthetase: fhs; methylenetetrahydrofolate dehydrogenase (NADP+) / methenyltetrahydrofolate cyclohydrolase: folD.
4. 10-Formyltetrahydrofolate => Tetrahydrofolate. Tetrahydrofolate + Formate + ATP <=> ADP + Orthophosphate + 10-Formyltetrahydrofolate (R00943, EC 6.3.4.3). Catalysed by methylenetetrahydrofolate dehydrogenase (NADP+) / methenyltetrahydrofolate cyclohydrolase / formyltetrahydrofolate synthetase: fhs.

Lipoic acid biosynthesis, plants and bacteria, octanoyl-ACP => dihydrolipoyl-E2/H (module M00881, complete in this genome):
1. Octanoyl-[acp] => [Lipoyl-carrier protein E2]-N6-octanoyl-L-lysine. Octanoyl-[acp] + Lipoyl-carrier protein E2 <=> [Lipoyl-carrier protein E2]-N6-octanoyl-L-lysine + Acyl-carrier protein (R12427, EC 2.3.1.181). Catalysed by lipoyl(octanoyl) transferase: lipB (L21SP4_01151).
2. [Lipoyl-carrier protein E2]-N6-octanoyl-L-lysine => Enzyme N6-(dihydrolipoyl)lysine. [Lipoyl-carrier protein E2]-N6-octanoyl-L-lysine + [Fe-S] cluster scaffold protein carrying a [4Fe-4S]2+ cluster + 2 S-Adenosyl-L-methionine + 2 Reduced [2Fe-2S] ferredoxin + 8 H+ <=> Enzyme N6-(dihydrolipoyl)lysine + [Fe-S] cluster scaffold protein + 2 Hydrogen sulfide + 4 Fe2+ + 2 L-Methionine + 2 5'-Deoxyadenosine + 2 Oxidized [2Fe-2S] ferredoxin (R12423, EC 2.8.1.8). Catalysed by lipoyl synthase: lipA (L21SP4_01843).
3. From the substrate of step 1: Octanoyl-[acp] => [Glycine cleavage system H]-N6-octanoyl-L-lysine. Octanoyl-[acp] + Glycine cleavage system H <=> [Glycine cleavage system H]-N6-octanoyl-L-lysine + Acyl-carrier protein (R12428, EC 2.3.1.181). Catalysed by lipoyl(octanoyl) transferase: lipB.
4. [Glycine cleavage system H]-N6-octanoyl-L-lysine => Dihydrolipoylprotein. [Glycine cleavage system H]-N6-octanoyl-L-lysine + [Fe-S] cluster scaffold protein carrying a [4Fe-4S]2+ cluster + 2 S-Adenosyl-L-methionine + 2 Reduced [2Fe-2S] ferredoxin + 8 H+ <=> Dihydrolipoylprotein + [Fe-S] cluster scaffold protein + 2 Hydrogen sulfide + 4 Fe2+ + 2 L-Methionine + 2 5'-Deoxyadenosine + 2 Oxidized [2Fe-2S] ferredoxin (R12424, EC 2.8.1.8). Catalysed by lipoyl synthase: lipA.

Pimeloyl-ACP biosynthesis, BioC-BioH pathway, malonyl-ACP => pimeloyl-ACP (module M00572, partly present):
1. Malonyl-[acyl-carrier protein] => Malonyl-[acp] methyl ester. S-Adenosyl-L-methionine + Malonyl-[acyl-carrier protein] <=> S-Adenosyl-L-homocysteine + Malonyl-[acp] methyl ester (R09543, EC 2.1.1.197). Catalysed by malonyl-CoA O-methyltransferase: bioC_2 (L21SP4_02229).
2. Malonyl-[acp] methyl ester => 3-Ketoglutaryl-[acp] methyl ester. Malonyl-[acp] methyl ester + Malonyl-[acyl-carrier protein] <=> 3-Ketoglutaryl-[acp] methyl ester + CO2 + Acyl-carrier protein (R10115, EC 2.3.1.179). Catalysed by 3-oxoacyl-[acyl-carrier-protein] synthase II: fabF_1 (L21SP4_00240).
3. 3-Ketoglutaryl-[acp] methyl ester => 3-Hydroxyglutaryl-[acp] methyl ester. 3-Ketoglutaryl-[acp] methyl ester + NADPH + H+ <=> 3-Hydroxyglutaryl-[acp] methyl ester + NADP+ (R10116, EC 1.1.1.100). Catalysed by 3-oxoacyl-[acyl-carrier protein] reductase: fabG_1 (L21SP4_00238).
4. 3-Hydroxyglutaryl-[acp] methyl ester => Enoylglutaryl-[acp] methyl ester. 3-Hydroxyglutaryl-[acp] methyl ester <=> Enoylglutaryl-[acp] methyl ester + H2O (R10117, EC 4.2.1.59). Catalysed by 3-hydroxyacyl-[acyl-carrier-protein] dehydratase: fabZ (L21SP4_00889).
5. Enoylglutaryl-[acp] methyl ester => Glutaryl-[acp] methyl ester. Enoylglutaryl-[acp] methyl ester + NADPH + H+ <=> Glutaryl-[acp] methyl ester + NADP+ (R10118, EC 1.3.1.10). Catalysed by enoyl-[acyl-carrier protein] reductase I: fabI (L21SP4_00598).
6. Glutaryl-[acp] methyl ester => 3-Ketopimeloyl-[acp] methyl ester. Glutaryl-[acp] methyl ester + Malonyl-[acyl-carrier protein] <=> 3-Ketopimeloyl-[acp] methyl ester + CO2 + Acyl-carrier protein (R10119, EC 2.3.1.179). Catalysed by 3-oxoacyl-[acyl-carrier-protein] synthase II: fabF_1.
7. 3-Ketopimeloyl-[acp] methyl ester => 3-Hydroxypimeloyl-[acp] methyl ester. 3-Ketopimeloyl-[acp] methyl ester + NADPH + H+ <=> 3-Hydroxypimeloyl-[acp] methyl ester + NADP+ (R10120, EC 1.1.1.100). Catalysed by 3-oxoacyl-[acyl-carrier protein] reductase: fabG_1.
8. 3-Hydroxypimeloyl-[acp] methyl ester => Enoylpimeloyl-[acp] methyl ester. 3-Hydroxypimeloyl-[acp] methyl ester <=> Enoylpimeloyl-[acp] methyl ester + H2O (R10121, EC 4.2.1.59). Catalysed by 3-hydroxyacyl-[acyl-carrier-protein] dehydratase: fabZ.
9. Enoylpimeloyl-[acp] methyl ester => Pimeloyl-[acyl-carrier protein] methyl ester. Enoylpimeloyl-[acp] methyl ester + NADPH + H+ <=> Pimeloyl-[acyl-carrier protein] methyl ester + NADP+ (R10122, EC 1.3.1.10). Catalysed by enoyl-[acyl-carrier protein] reductase I: fabI.
10. Pimeloyl-[acyl-carrier protein] methyl ester => Pimeloyl-[acyl-carrier protein]. Reaction R09725. No gene is listed for this step.

De novo pyrimidine biosynthesis, glutamine (+ PRPP) => UMP (module M00051, partly present):
1. L-Glutamine => Carbamoyl phosphate. 2 ATP + L-Glutamine + HCO3- + H2O <=> 2 ADP + Orthophosphate + L-Glutamate + Carbamoyl phosphate (R00575, EC 6.3.5.5). Catalysed by carbamoyl-phosphate synthase large subunit: carB (L21SP4_00884); carbamoyl-phosphate synthase small subunit: carA (L21SP4_00886).
2. Carbamoyl phosphate => N-Carbamoyl-L-aspartate. Carbamoyl phosphate + L-Aspartate <=> Orthophosphate + N-Carbamoyl-L-aspartate (R01397, EC 2.1.3.2). Catalysed by aspartate carbamoyltransferase catalytic subunit: pyrB (L21SP4_00448).
3. N-Carbamoyl-L-aspartate => (S)-Dihydroorotate. (S)-Dihydroorotate + H2O <=> N-Carbamoyl-L-aspartate (R01993, EC 3.5.2.3). Catalysed by dihydroorotase: pyrC (L21SP4_00006).
4. (S)-Dihydroorotate => Orotate. (S)-Dihydroorotate + Fumarate <=> Orotate + Succinate (R01867, EC 1.3.98.1). Catalysed by dihydroorotate dehydrogenase (fumarate): pyrD_1 (L21SP4_00337). Alternatively: (S)-Dihydroorotate + NAD+ <=> Orotate + H+ + NADH (R01869, EC 1.3.1.14). Catalysed by dihydroorotate dehydrogenase electron transfer subunit: pyrK_2 (L21SP4_02053); dihydroorotate dehydrogenase (NAD+) catalytic subunit: pyrD_2 (L21SP4_02054).
5. Orotate + 5-Phospho-alpha-D-ribose 1-diphosphate => Orotidine 5'-phosphate. Orotidine 5'-phosphate + Diphosphate <=> Orotate + 5-Phospho-alpha-D-ribose 1-diphosphate (R01870, EC 2.4.2.10). Catalysed by orotate phosphoribosyltransferase: pyrE (L21SP4_00473).
6. Orotidine 5'-phosphate => UMP. Orotidine 5'-phosphate <=> UMP + CO2 (R00965, EC 4.1.1.23). Catalysed by orotidine-5'-phosphate decarboxylase: pyrF (L21SP4_01395).

Thiamine biosynthesis, prokaryotes, AIR (+ DXP/tyrosine) => TMP/TPP (module M00127, partly present):
1. Sulfur-carrier protein => Adenylyl-[sulfur-carrier protein]. Reaction R07459. No gene is listed for this step.
2. Adenylyl-[sulfur-carrier protein] => Thiocarboxy-[sulfur-carrier protein]. Reaction R07461. No gene is listed for this step.
3. New starting compound: L-Tyrosine => Iminoglycine. L-Tyrosine + S-Adenosyl-L-methionine + Reduced acceptor <=> Iminoglycine + 4-Cresol + 5'-Deoxyadenosine + L-Methionine + Acceptor (R10246, EC 4.1.99.19). Catalysed by 2-iminoacetate synthase: thiH_1 (L21SP4_01737), thiH_2 (L21SP4_01856).
4. 1-Deoxy-D-xylulose 5-phosphate + Iminoglycine + Thiocarboxy-[sulfur-carrier protein] => 2-[(2R,5Z)-2-Carboxy-4-methylthiazol-5(2H)-ylidene]ethyl phosphate. 1-Deoxy-D-xylulose 5-phosphate + Iminoglycine + Thiocarboxy-[sulfur-carrier protein] <=> 2-[(2R,5Z)-2-Carboxy-4-methylthiazol-5(2H)-ylidene]ethyl phosphate + Sulfur-carrier protein + 2 H2O (R10247, EC 2.8.1.10). Catalysed by thiazole synthase: thiG (L21SP4_01738).
5. 2-[(2R,5Z)-2-Carboxy-4-methylthiazol-5(2H)-ylidene]ethyl phosphate => 2-(2-Carboxy-4-methylthiazol-5-yl)ethyl phosphate. Reaction R09977. No gene is listed for this step.
6. New starting compound: Aminoimidazole ribotide => 4-Amino-2-methyl-5-(phosphooxymethyl)pyrimidine. Aminoimidazole ribotide + S-Adenosyl-L-methionine <=> 4-Amino-2-methyl-5-(phosphooxymethyl)pyrimidine + 5'-Deoxyadenosine + L-Methionine + Formate + CO (R03472, EC 4.1.99.17). Catalysed by phosphomethylpyrimidine synthase: thiC (L21SP4_00806).
7. 4-Amino-2-methyl-5-(phosphooxymethyl)pyrimidine => 4-Amino-5-hydroxymethyl-2-methylpyrimidine diphosphate. ATP + 4-Amino-2-methyl-5-(phosphooxymethyl)pyrimidine <=> ADP + 4-Amino-5-hydroxymethyl-2-methylpyrimidine diphosphate (R04509, EC 2.7.4.7). Catalysed by hydroxymethylpyrimidine/phosphomethylpyrimidine kinase: thiD (L21SP4_00339).
8. 4-Amino-5-hydroxymethyl-2-methylpyrimidine diphosphate + 2-(2-Carboxy-4-methylthiazol-5-yl)ethyl phosphate => Thiamin monophosphate. 4-Amino-5-hydroxymethyl-2-methylpyrimidine diphosphate + 2-(2-Carboxy-4-methylthiazol-5-yl)ethyl phosphate <=> Thiamin monophosphate + Diphosphate + CO2 (R10712, EC 2.5.1.3). Catalysed by thiamine-phosphate pyrophosphorylase: thiE (L21SP4_01735).
9. Thiamin monophosphate => Thiamin diphosphate. ATP + Thiamin monophosphate <=> ADP + Thiamin diphosphate (R00617, EC 2.7.4.16). Catalysed by thiamine-monophosphate kinase: thiL (L21SP4_01416).

Pyridoxal phosphate biosynthesis, erythrose-4P => pyridoxal-P (module M00124, partly present):
1. D-Erythrose 4-phosphate <=> 4-Phospho-D-erythronate. Reaction R01825. No gene is listed for this step.
2. 4-Phospho-D-erythronate <=> 2-Oxo-3-hydroxy-4-phosphobutanoate. 4-Phospho-D-erythronate + NAD+ <=> 2-Oxo-3-hydroxy-4-phosphobutanoate + NADH + H+ (R04210, EC 1.1.1.290). Catalysed by erythronate-4-phosphate dehydrogenase: pdxB (L21SP4_00557).
3. 2-Oxo-3-hydroxy-4-phosphobutanoate <=> O-Phospho-4-hydroxy-L-threonine. O-Phospho-4-hydroxy-L-threonine + 2-Oxoglutarate <=> 2-Oxo-3-hydroxy-4-phosphobutanoate + L-Glutamate (R05085, EC 2.6.1.52). Catalysed by phosphoserine aminotransferase: serC (L21SP4_00848).
4. O-Phospho-4-hydroxy-L-threonine => 2-Amino-3-oxo-4-phosphonooxybutyrate. O-Phospho-4-hydroxy-L-threonine + NAD+ <=> 2-Amino-3-oxo-4-phosphonooxybutyrate + NADH + H+ (R05681, EC 1.1.1.262). Catalysed by 4-hydroxythreonine-4-phosphate dehydrogenase: pdxA2 (L21SP4_00497).
5. 2-Amino-3-oxo-4-phosphonooxybutyrate => 3-Amino-2-oxopropyl phosphate. 2-Amino-3-oxo-4-phosphonooxybutyrate <=> 3-Amino-2-oxopropyl phosphate + CO2 (R07406, EC 1.1.1.262). Catalysed by 4-hydroxythreonine-4-phosphate dehydrogenase: pdxA2.
6. 3-Amino-2-oxopropyl phosphate => Pyridoxine phosphate. 3-Amino-2-oxopropyl phosphate + 1-Deoxy-D-xylulose 5-phosphate <=> Pyridoxine phosphate + Orthophosphate + 2 H2O (R05838, EC 2.6.99.2). Catalysed by pyridoxine 5-phosphate synthase: pdxJ (L21SP4_01883).
7. Pyridoxine phosphate => Pyridoxal phosphate. Reaction R00278. No gene is listed for this step.

Pantothenate biosynthesis, valine/L-aspartate => pantothenate (module M00119, partly present):
1. L-Valine <=> 3-Methyl-2-oxobutanoic acid. L-Valine + 2-Oxoglutarate <=> 3-Methyl-2-oxobutanoic acid + L-Glutamate (R01214, EC 2.6.1.42). Catalysed by branched-chain amino acid aminotransferase: ilvE_2 (L21SP4_02111).
2. 3-Methyl-2-oxobutanoic acid => 2-Dehydropantoate. 5,10-Methylenetetrahydrofolate + 3-Methyl-2-oxobutanoic acid + H2O <=> Tetrahydrofolate + 2-Dehydropantoate (R01226, EC 2.1.2.11). Catalysed by 3-methyl-2-oxobutanoate hydroxymethyltransferase: panB (L21SP4_01155).
3. 2-Dehydropantoate => (R)-Pantoate. Reaction R02472. No gene is listed for this step.
4. New starting compound: L-Aspartate => beta-Alanine. L-Aspartate <=> beta-Alanine + CO2 (R00489, EC 4.1.1.11). Catalysed by aspartate 1-decarboxylase: panD (L21SP4_00824).
5. (R)-Pantoate + beta-Alanine => Pantothenate. ATP + (R)-Pantoate + beta-Alanine <=> AMP + Diphosphate + Pantothenate (R02473, EC 6.3.2.1). Catalysed by pantoate--beta-alanine ligase: panC (L21SP4_01154).

Biotin biosynthesis, pimeloyl-ACP/CoA => biotin (module M00123, partly present):
1. Pimeloyl-[acyl-carrier protein] => 8-Amino-7-oxononanoate. Pimeloyl-[acyl-carrier protein] + L-Alanine <=> 8-Amino-7-oxononanoate + Acyl-carrier protein + CO2 (R10124, EC 2.3.1.47). Catalysed by 8-amino-7-oxononanoate synthase: bioF (L21SP4_02230).
2. New starting compound: Pimeloyl-CoA => 8-Amino-7-oxononanoate. Pimeloyl-CoA + L-Alanine <=> 8-Amino-7-oxononanoate + CoA + CO2 (R03210, EC 2.3.1.47). Catalysed by 8-amino-7-oxononanoate synthase: bioF.
3. 8-Amino-7-oxononanoate => 7,8-Diaminononanoate. S-Adenosyl-L-methionine + 8-Amino-7-oxononanoate <=> S-Adenosyl-4-methylthio-2-oxobutanoate + 7,8-Diaminononanoate (R03231, EC 2.6.1.62). Catalysed by adenosylmethionine---8-amino-7-oxononanoate aminotransferase: bioA (L21SP4_02145).
4. 7,8-Diaminononanoate => Dethiobiotin. Reaction R03182. No gene is listed for this step.
5. Dethiobiotin => Biotin. Dethiobiotin + Sulfur donor + 2 S-Adenosyl-L-methionine + 2 e- + 2 H+ <=> Biotin + 2 L-Methionine + 2 5'-Deoxyadenosine (R01078, EC 2.8.1.6). Catalysed by biotin synthase: bioB_1 (L21SP4_01045), bioB_2 (L21SP4_01857).

Adenine ribonucleotide biosynthesis, IMP => ADP,ATP (module M00049, partly present):
1. IMP => N6-(1,2-Dicarboxyethyl)-AMP. GTP + IMP + L-Aspartate <=> GDP + Orthophosphate + N6-(1,2-Dicarboxyethyl)-AMP (R01135, EC 6.3.4.4). Catalysed by adenylosuccinate synthase: purA (L21SP4_02360).
2. N6-(1,2-Dicarboxyethyl)-AMP => AMP. N6-(1,2-Dicarboxyethyl)-AMP <=> Fumarate + AMP (R01083, EC 4.3.2.2). Catalysed by adenylosuccinate lyase: purB (L21SP4_00016).
3. AMP => ADP. ATP + AMP <=> 2 ADP (R00127, EC 2.7.4.3). Catalysed by adenylate kinase: adk (L21SP4_01695).
4. ADP => ATP. Reaction R00331. No gene is listed for this step.

Pyrimidine ribonucleotide biosynthesis, UMP => UDP/UTP,CDP/CTP (module M00052, partly present):
1. UMP <=> UDP. ATP + UMP <=> ADP + UDP (R00158, EC 2.7.4.22). Catalysed by uridylate kinase: pyrH (L21SP4_00748).
2. UDP <=> UTP. Reaction R00156. No gene is listed for this step.
3. UTP => CTP. ATP + UTP + Ammonia <=> ADP + Orthophosphate + CTP (R00571, EC 6.3.4.2). Catalysed by CTP synthase: pyrG (L21SP4_00068). Alternatively: ATP + UTP + L-Glutamine + H2O <=> ADP + Orthophosphate + CTP + L-Glutamate (R00573, EC 6.3.4.2). Catalysed by CTP synthase: pyrG.
4. CTP <=> CDP. Reaction R00570. No gene is listed for this step.

Further reactions:
L-Glutamate => L-Glutamyl-tRNA(Glu). tRNA(Glu) + L-Glutamate + ATP <=> L-Glutamyl-tRNA(Glu) + Diphosphate + AMP (R05578, EC 6.1.1.17). Catalysed by glutamyl-tRNA synthetase: gltX (L21SP4_00526).
Uroporphyrinogen III => Coproporphyrinogen III. Uroporphyrinogen III <=> Coproporphyrinogen III + 4 CO2 (R03197, EC 4.1.1.37). Catalysed by uroporphyrinogen decarboxylase: L21SP4_00138, L21SP4_00332, L21SP4_00374, L21SP4_00423, L21SP4_00424, L21SP4_00942, hemE_1 (L21SP4_01213), hemE_2 (L21SP4_01289), L21SP4_01680, L21SP4_02028, L21SP4_02169.
GTP => 2,5-Diamino-6-(5-phospho-D-ribosylamino)pyrimidin-4(3H)-one. GTP + 4 H2O <=> Formate + 2,5-Diamino-6-(5-phospho-D-ribosylamino)pyrimidin-4(3H)-one + 2 Orthophosphate (R00425, EC 3.5.4.25). Catalysed by 3,4-dihydroxy 2-butanone 4-phosphate synthase / GTP cyclohydrolase II: ribBA (L21SP4_01782).
2,5-Diamino-6-(5-phospho-D-ribosylamino)pyrimidin-4(3H)-one => 5-Amino-6-(5'-phosphoribosylamino)uracil. 2,5-Diamino-6-(5-phospho-D-ribosylamino)pyrimidin-4(3H)-one + H2O <=> 5-Amino-6-(5'-phosphoribosylamino)uracil + Ammonia (R03459, EC 3.5.4.26). Catalysed by diaminohydroxyphosphoribosylaminopyrimidine deaminase / 5-amino-6-(5-phosphoribosylamino)uracil reductase: ribD (L21SP4_01779).
5-Amino-6-(5'-phosphoribosylamino)uracil => 5-Amino-6-(5'-phospho-D-ribitylamino)uracil. 5-Amino-6-(5'-phospho-D-ribitylamino)uracil + NADP+ <=> 5-Amino-6-(5'-phosphoribosylamino)uracil + NADPH + H+ (R03458, EC 1.1.1.193). Catalysed by diaminohydroxyphosphoribosylaminopyrimidine deaminase / 5-amino-6-(5-phosphoribosylamino)uracil reductase: ribD.
D-Ribulose 5-phosphate => L-3,4-Dihydroxybutan-2-one 4-phosphate. D-Ribulose 5-phosphate <=> L-3,4-Dihydroxybutan-2-one 4-phosphate + Formate (R07281, EC 4.1.99.12). Catalysed by 3,4-dihydroxy 2-butanone 4-phosphate synthase / GTP cyclohydrolase II: ribBA.
6,7-Dimethyl-8-(D-ribityl)lumazine => Riboflavin. 2 6,7-Dimethyl-8-(D-ribityl)lumazine <=> Riboflavin + 5-Amino-6-(1-D-ribitylamino)uracil (R00066, EC 2.5.1.9). Catalysed by riboflavin synthase: ribE (L21SP4_01778).
Riboflavin => FMN. ATP + Riboflavin <=> ADP + FMN (R00549, EC 2.7.1.26). Catalysed by riboflavin kinase / FMN adenylyltransferase: ribF (L21SP4_00065).
FMN => FAD. ATP + FMN <=> Diphosphate + FAD (R00161, EC 2.7.7.2). Catalysed by riboflavin kinase / FMN adenylyltransferase: ribF.
Demethylmenaquinol => Menaquinol. Demethylmenaquinol + S-Adenosyl-L-methionine <=> Menaquinol + S-Adenosyl-L-homocysteine (R09736, EC 2.1.1.163). Catalysed by demethylmenaquinone methyltransferase / 2-methoxy-6-polyprenyl-1,4-benzoquinol methylase: ubiE (L21SP4_01788).
2-Methoxy-6-all-trans-polyprenyl-1,4-benzoquinol => 5-Methoxy-2-methyl-3-(all-trans-polyprenyl)benzene-1,4-diol. S-Adenosyl-L-methionine + 2-Methoxy-6-all-trans-polyprenyl-1,4-benzoquinol <=> S-Adenosyl-L-homocysteine + 5-Methoxy-2-methyl-3-(all-trans-polyprenyl)benzene-1,4-diol (R09737, EC 2.1.1.201). Catalysed by demethylmenaquinone methyltransferase / 2-methoxy-6-polyprenyl-1,4-benzoquinol methylase: ubiE.
Cob(II)yrinate a,c diamide => Adenosyl cobyrinate a,c diamide. 2 ATP + 2 Cob(II)yrinate a,c diamide + [Reduced NADPH---hemoprotein reductase] <=> 2 Triphosphate + 2 Adenosyl cobyrinate a,c diamide + [Oxidized NADPH---hemoprotein reductase] (R12184, EC 2.5.1.17). Catalysed by cob(I)alamin adenosyltransferase: cobO (L21SP4_01116).
D-Fructose 6-phosphate => D-Mannose 6-phosphate. D-Mannose 6-phosphate <=> D-Fructose 6-phosphate (R00772, EC 5.3.1.8). Catalysed by mannose-6-phosphate isomerase: gmuF (L21SP4_02265).
GDP-mannose <=> GDP-L-galactose (R00889, EC 5.1.3.18). Catalysed by GDP-D-mannose 3', 5'-epimerase: gerKI (L21SP4_02283).
6-(Hydroxymethyl)-7,8-dihydropterin => Dihydropteroate. 6-(Hydroxymethyl)-7,8-dihydropterin + 4-Aminobenzoate <=> Dihydropteroate + H2O (R03066, EC 2.5.1.15). Catalysed by dihydropteroate synthase: folP (L21SP4_02124).
6-Hydroxymethyl-7,8-dihydropterin diphosphate => Dihydropteroate. 6-Hydroxymethyl-7,8-dihydropterin diphosphate + 4-Aminobenzoate <=> Diphosphate + Dihydropteroate (R03067, EC 2.5.1.15). Catalysed by dihydropteroate synthase: folP.
Dihydropteroate => Dihydrofolate. ATP + Dihydropteroate + L-Glutamate <=> ADP + Orthophosphate + Dihydrofolate (R02237, EC 6.3.2.12, 6.3.2.17). Catalysed by dihydrofolate synthase / folylpolyglutamate synthase: fgs (L21SP4_01126).
UDP-glucose => UDP-glucuronate. UDP-glucose + H2O + 2 NAD+ <=> UDP-glucuronate + 2 NADH + 2 H+ (R00286, EC 1.1.1.22). Catalysed by UDPglucose 6-dehydrogenase: tuaD (L21SP4_01257).
Thiamin monophosphate => Thiamine. Thiamin monophosphate + H2O <=> Thiamine + Orthophosphate (R02135, EC 3.1.3.1). Catalysed by alkaline phosphatase: phoB (L21SP4_01818).
7,8-Dihydroneopterin 3'-triphosphate => 7,8-Dihydroneopterin. 7,8-Dihydroneopterin 3'-triphosphate + 3 H2O <=> 7,8-Dihydroneopterin + 3 Orthophosphate (R04620, EC 3.1.3.1). Catalysed by alkaline phosphatase: phoB.
Chorismate => 4-Amino-4-deoxychorismate. Chorismate + L-Glutamine <=> 4-Amino-4-deoxychorismate + L-Glutamate (R01716, EC 2.6.1.85). Catalysed by para-aminobenzoate synthetase / 4-amino-4-deoxychorismate lyase: pabB (L21SP4_01290).
4-Amino-4-deoxychorismate => 4-Aminobenzoate. 4-Amino-4-deoxychorismate <=> 4-Aminobenzoate + Pyruvate (R05553, EC 4.1.3.38). Catalysed by para-aminobenzoate synthetase / 4-amino-4-deoxychorismate lyase: pabB; 4-amino-4-deoxychorismate lyase: ilvE_1 (L21SP4_00807).
GTP => 7,8-Dihydroneopterin 3'-triphosphate. GTP + H2O <=> 7,8-Dihydroneopterin 3'-triphosphate + Formate (R00424, EC 3.5.4.16). Catalysed by GTP cyclohydrolase IB: folE2 (L21SP4_02245).
7,8-Dihydroneopterin 3'-triphosphate => 6-Pyruvoyltetrahydropterin. 7,8-Dihydroneopterin 3'-triphosphate <=> 6-Pyruvoyltetrahydropterin + Triphosphate (R04286, EC 4.2.3.12). Catalysed by 6-pyruvoyltetrahydropterin/6-carboxytetrahydropterin synthase: queD (L21SP4_01103).
4-Methyl-5-(2-phosphooxyethyl)thiazole + 4-Amino-5-hydroxymethyl-2-methylpyrimidine diphosphate => Thiamin monophosphate. 4-Amino-5-hydroxymethyl-2-methylpyrimidine diphosphate + 4-Methyl-5-(2-phosphooxyethyl)thiazole <=> Diphosphate + Thiamin monophosphate (R03223, EC 2.5.1.3). Catalysed by thiamine-phosphate pyrophosphorylase: thiE.
NAD+ => NADP+. ATP + NAD+ <=> ADP + NADP+ (R00104, EC 2.7.1.23). Catalysed by NAD+ kinase: ppnK (L21SP4_00841).
6-Hydroxymethyl-7,8-dihydropterin diphosphate => N-[(7,8-Dihydropterin-6-yl)methyl]-4-(beta-D-ribofuranosyl)aniline 5'-phosphate. 6-Hydroxymethyl-7,8-dihydropterin diphosphate + 4-(beta-D-Ribofuranosyl)aniline 5'-phosphate <=> N-[(7,8-Dihydropterin-6-yl)methyl]-4-(beta-D-ribofuranosyl)aniline 5'-phosphate + Diphosphate (R10339, EC 2.5.1.105). Catalysed by 7,8-dihydropterin-6-yl-methyl-4-(beta-D-ribofuranosyl)aminobenzene 5'-phosphate synthase: L21SP4_00553.
Tetrahydrofolate <=> THF-L-glutamate. ATP + Tetrahydrofolate + L-Glutamate <=> ADP + Orthophosphate + THF-L-glutamate (R00942, EC 6.3.2.17). Catalysed by dihydrofolate synthase / folylpolyglutamate synthase: fgs.
UDP-glucuronate <=> UDP-D-galacturonate (R01385, EC 5.1.3.6). Catalysed by UDP-glucuronate 4-epimerase: L21SP4_02349.
4-Amino-5-hydroxymethyl-2-methylpyrimidine => 4-Amino-2-methyl-5-(phosphooxymethyl)pyrimidine. ATP + 4-Amino-5-hydroxymethyl-2-methylpyrimidine <=> ADP + 4-Amino-2-methyl-5-(phosphooxymethyl)pyrimidine (R03471, EC 2.7.1.49). Catalysed by hydroxymethylpyrimidine/phosphomethylpyrimidine kinase: thiD.
Enzyme N6-(dihydrolipoyl)lysine <=> Enzyme N6-(lipoyl)lysine. Enzyme N6-(dihydrolipoyl)lysine + NAD+ <=> Enzyme N6-(lipoyl)lysine + NADH + H+ (R07618, EC 1.8.1.4). Catalysed by dihydrolipoyl dehydrogenase: pdhD (L21SP4_01434).
L-Methionine => S-Adenosyl-L-methionine. Orthophosphate + Diphosphate + S-Adenosyl-L-methionine <=> ATP + L-Methionine + H2O (R00177, EC 2.5.1.6). Catalysed by S-adenosylmethionine synthetase: metK (L21SP4_00795).
Nicotinamide => Nicotinate. Nicotinamide + H2O <=> Nicotinate + Ammonia (R01268, EC 3.5.1.19). Catalysed by nicotinamidase/pyrazinamidase: L21SP4_01405.
Nicotinate => Nicotinate D-ribonucleotide. Nicotinate D-ribonucleotide + Diphosphate + ADP + Orthophosphate <=> Nicotinate + 5-Phospho-alpha-D-ribose 1-diphosphate + ATP + H2O + H+ (R01724, EC 6.3.4.21). Catalysed by nicotinate phosphoribosyltransferase: pncB2 (L21SP4_01863).
Cob(I)alamin => Cobamide coenzyme. ATP + Cob(I)alamin <=> Triphosphate + Cobamide coenzyme (R01492, EC 2.5.1.17). Catalysed by cob(I)alamin adenosyltransferase: cobO.
L-Cysteine => [Enzyme]-S-sulfanylcysteine. [Enzyme]-cysteine + L-Cysteine <=> [Enzyme]-S-sulfanylcysteine + L-Alanine (R07460, EC 2.8.1.7). Catalysed by cysteine desulfurase: nifS (L21SP4_00037).
Octanoic acid => [Lipoyl-carrier protein E2]-N6-octanoyl-L-lysine. ATP + Octanoic acid + Lipoyl-carrier protein E2 <=> [Lipoyl-carrier protein E2]-N6-octanoyl-L-lysine + AMP + Diphosphate (R12429, EC 6.3.1.20). Catalysed by lipoate---protein ligase: lplA (L21SP4_01951).
THF-polyglutamate <=> THF-polyglutamate. ATP + THF-polyglutamate(n) + L-Glutamate <=> ADP + Orthophosphate + THF-polyglutamate(n+1) (R04241, EC 6.3.2.17). Catalysed by dihydrofolate synthase / folylpolyglutamate synthase: fgs.

Other genes on the map:
sulD (L21SP4_01156): Bifunctional folate synthesis protein [K00950; EC 2.7.6.3]

Modules complete in this genome:
C1-unit interconversion, prokaryotes (M00140)
C1-unit interconversion, eukaryotes (M00141)
NAD biosynthesis, aspartate => quinolinate => NAD (M00115)
Coenzyme A biosynthesis, pantothenate => CoA (M00120)
Lipoic acid biosynthesis, plants and bacteria, octanoyl-ACP => dihydrolipoyl-E2/H (M00881)
